Pathway: Nicotinate and nicotinamide metabolism - Paenibacillus sp. SN-8-1
KEGG pathway pasn00760
Organism: Paenibacillus sp. SN-8-1 (Prokaryotes > Bacteria > Bacilli > Caryophanales)
Genes are placed on KEGG's reference pathway by orthology. The organism may not use every step.
Only part of this genome's gene assignments is listed here.
Class: Metabolism > Metabolism of cofactors and vitamins

[Reactions]
* Iminoaspartate => Quinolinate. Quinolinate + 2 H2O + Orthophosphate <=> Iminoaspartate + Glycerone phosphate (R04292, EC 2.5.1.72). Catalysed by quinolinate synthase: nadA (ACRRNK_00290).
